dTDP-alpha-D-mycaminose biosynthesis in Nostoc punctiforme
Subsystem of Nostoc-punctiforme (paromita98/RECONSTRUCTION-OF-GENOME-SCALE-METABOLIC-MODEL), a genome-scale metabolic model of Nostoc punctiforme. It holds 3 reactions and 3 genes.

1. dTTP:alpha-D-glucose-1-phosphate thymidylyltransferase (rxn01675_c0), EC 2.7.7.24
   Glucose-1-phosphate + TTP ⇌ PPi + dTDPglucose  (cytosol)

2. dTDPglucose 4,6-hydro-lyase (rxn01997_c0), EC 4.2.1.46
   dTDPglucose → H2O + dTDP-4-oxo-6-deoxy-D-glucose  (cytosol)
   Genes: NC_010628_1_5319991_5321019

3. dTDP-3-amino-3,6-dideoxy-alpha-D-glucopyranose:2-oxoglutarate aminotransferase (rxn04285_c0), EC 2.6.1.89
   L-Glutamate + dTDP-3-oxo-6-deoxy-D-glucose ⇌ 2-Oxoglutarate + dTDP-3-amino-3,6-dideoxy-D-glucose  (cytosol)
   Genes: NC_010628_1_555700_556806 or NC_010628_1_6710015_6711028

Genes: NC_010628_1_5319991_5321019, NC_010628_1_555700_556806, NC_010628_1_6710015_6711028